Path2Models BMID000000140867: Carotenoid biosynthesis
Organism: Gluconobacter oxydans (strain 621H)
3 reactions and 2 genes.
The model assigns no subsystems; reactions are grouped by the KEGG pathway of their KEGG reaction, so a group may be only a fragment of its pathway. Arrows are two-way because the pipeline did not curate directions.

reaction | equation | compartment | EC | gene rule | PMID
MNXR57020_i: Geranylgeranyl-diphosphate:geranylgeranyl-diphosphate geranylgeranyltransferase | 2 Geranylgeranyl diphosphate ⇌ diphosphate(3-) + (1R,2R,3R)-prephytoene diphosphate | intracellular | 2.5.1.32, 2.5.1.99 | GOX2258 | -
MNXR15602_i: prephytoene diphosphate:geranylgeranyl-diphosphate geranylgeranyltransferase | diphosphate(3-) + 15-cis-phytoene ⇌ (1R,2R,3R)-prephytoene diphosphate | intracellular | 2.5.1.32 | GOX2258 or MetaCyc_GHB3_2256_MONOMER | -
MNXR8603_i: prephytoene diphosphate:geranylgeranyl-diphosphate geranylgeranyltransferase | diphosphate(3-) + all-trans-phytoene ⇌ (1R,2R,3R)-prephytoene diphosphate | intracellular | 2.5.1.32, 2.5.1.99 | GOX2258 or MetaCyc_GHB3_2256_MONOMER | -